Biosynthesis of antibiotics in Yarrowia lipolytica (part 1 of 3)
Subsystem of v4.1.2 (Halion1/dFBA-Y.lipo), a genome-scale metabolic model of Yarrowia lipolytica. It holds 279 reactions and 200 genes.

1. 2-deoxy-D-arabino-heptulosonate 7-phosphate synthetase (y000020), EC 2.5.1.54
   D-erythrose 4-phosphate + H2O + phosphoenolpyruvate -> 7-phospho-2-dehydro-3-deoxy-D-arabino-heptonic acid + phosphate  (mitochondrion)
   Genes: YALI0B20020g or YALI0C06952g

2. 2-oxo-4-methyl-3-carboxypentanoate decarboxylation (y000029), EC 2.6.1.42
   (2S)-2-isopropyl-3-oxosuccinate + H+ -> 4-methyl-2-oxopentanoate + CO2  (cytoplasm)
   Genes: YALI0F19910g
   Note: Reaction included due to orthology and bidirectional BLAST with S. cerevisiae gene, added by getModelFromHomology

3. 4-methyl-2-oxopentanoate decarboxylase (y000072), EC 4.1.1.-
   4-methyl-2-oxopentanoate + H+ -> 3-methylbutanal + CO2  (cytoplasm)
   Genes: YALI0D10131g
   Evidence: PMID 12902239
   Note: Reaction included due to bidirectional BLAST with S. cerevisiae gene, added by getModelFromHomology

4. aldehyde dehydrogenase (isoamyl alcohol, NAD) (y000179), EC 1.1.1.-, 1.1.1.1, 1.1.1.284
   3-methylbutanal + H+ + NADH -> isoamylol + NAD  (cytoplasm)
   Genes: YALI0A15147g or YALI0A16379g or YALI0D25630g or YALI0E07766g or YALI0E17787g or YALI0F09603g
   Evidence: PMID 12702265
   Note: Reaction included due to orthology with S. cerevisiae gene, added by getModelFromHomology

5. leucine transaminase (y000699), EC 2.6.1.42
   2-oxoglutarate + L-leucine <-> 4-methyl-2-oxopentanoate + L-glutamate  (cytoplasm)
   Genes: YALI0F19910g
   Evidence: PMID 9748245
   Note: Reaction included due to orthology and bidirectional BLAST with S. cerevisiae gene, added by getModelFromHomology

6. 2-aminoadipate transaminase (y000018), EC 2.6.1.39, 2.6.1.57, 2.6.1.7
   2-oxoadipic acid + L-glutamate <-> 2-oxoglutarate + L-2-aminoadipate  (cytoplasm)
   Genes: YALI0E08360g or YALI0E20977g or YALI0E28787g
   Evidence: PMID 10714900, 19342587
   Note: Reaction included due to orthology and bidirectional BLAST with S. cerevisiae gene, added by getModelFromHomology

7. aspartate transaminase (y000216), EC 2.6.1.1
   2-oxoglutarate + L-aspartate <-> L-glutamate + oxaloacetate  (cytoplasm)
   Genes: YALI0B02178g or YALI0F29337g
   Evidence: PMID 1859361
   Note: Reaction included due to bidirectional BLAST with S. cerevisiae gene, added by getModelFromHomology

8. glutamate 5-kinase (y000468), EC 2.7.2.11
   ATP + L-glutamate -> ADP + L-gamma-glutamyl phosphate  (cytoplasm)
   Genes: YALI0A19206g
   Note: Reaction included due to orthology and bidirectional BLAST with S. cerevisiae gene, added by getModelFromHomology

9. glutamate-5-semialdehyde dehydrogenase (y000473), EC 1.2.1.41
   H+ + L-gamma-glutamyl phosphate + NADPH -> L-glutamic 5-semialdehyde + NADP(+) + phosphate  (cytoplasm)
   Genes: YALI0E30481g
   Note: Reaction included due to orthology and bidirectional BLAST with S. cerevisiae gene, added by getModelFromHomology

10. aldehyde dehydrogenase (acetaldehyde, NADP) (y000173), EC 1.2.1.4
   acetaldehyde + H2O + NADP(+) -> acetate + 2 H+ + NADPH  (cytoplasm)
   Genes: YALI0C03025g or YALI0D07942g or YALI0E00264g or YALI0F04444g
   Evidence: PMID 15256563
   Note: Reaction included due to orthology with S. cerevisiae gene, added by getModelFromHomology

11. acetyl-CoA synthetase (y000112), EC 6.2.1.1
   acetate + ATP + CoA -> acetyl-CoA + AMP + diphosphate  (cytoplasm)
   Genes: YALI0F05962g
   Evidence: PMID 8910545
   Note: Reaction included due to bidirectional BLAST with S. cerevisiae gene, added by getModelFromHomology

12. acetyl-CoA C-acetyltransferase (y000103), EC 2.3.1.9
   2 acetyl-CoA -> acetoacetyl-CoA + CoA  (cytoplasm)
   Genes: YALI0B08536g or YALI0E11099g

13. hydroxymethylglutaryl CoA synthase (y000559), EC 2.3.3.10
   acetoacetyl-CoA + acetyl-CoA + H2O -> 3-hydroxy-3-methylglutaryl-CoA + CoA + H+  (cytoplasm)
   Genes: YALI0F30481g
   Note: Reaction included due to orthology and bidirectional BLAST with S. cerevisiae gene, added by getModelFromHomology

14. hydroxymethylglutaryl CoA reductase (y000558), EC 1.1.1.34
   3-hydroxy-3-methylglutaryl-CoA + 2 H+ + 2 NADPH -> (R)-mevalonate + CoA + 2 NADP(+)  (cytoplasm)
   Genes: YALI0E04807g
   Note: Reaction included due to orthology and bidirectional BLAST with S. cerevisiae gene, added by getModelFromHomology

15. mevalonate kinase (atp) (y000735), EC 2.7.1.36
   (R)-mevalonate + ATP -> (R)-5-phosphomevalonic acid + ADP + H+  (cytoplasm)
   Genes: YALI0B16038g
   Note: Reaction included due to orthology with S. cerevisiae gene, added by getModelFromHomology

16. phosphomevalonate kinase (y000904), EC 2.7.4.2
   (R)-5-phosphomevalonic acid + ATP -> (R)-5-diphosphomevalonic acid + ADP  (cytoplasm)
   Genes: YALI0E06193g
   Note: Reaction included due to orthology and bidirectional BLAST with S. cerevisiae gene, added by getModelFromHomology

17. mevalonate pyrophoshate decarboxylase (y000739), EC 4.1.1.33
   (R)-5-diphosphomevalonic acid + ATP -> ADP + CO2 + isopentenyl diphosphate + phosphate  (cytoplasm)
   Genes: YALI0F05632g
   Note: Reaction included due to orthology and bidirectional BLAST with S. cerevisiae gene, added by getModelFromHomology

18. dimethylallyltranstransferase (y000355), EC 2.5.1.1, 2.5.1.10
   isopentenyl diphosphate + prenyl diphosphate -> diphosphate + geranyl diphosphate  (cytoplasm)
   Genes: YALI0E05753g
   Note: Reaction included due to orthology and bidirectional BLAST with S. cerevisiae gene, added by getModelFromHomology

19. geranyltranstransferase (y000462), EC 2.5.1.1, 2.5.1.10
   geranyl diphosphate + isopentenyl diphosphate -> farnesyl diphosphate + diphosphate  (cytoplasm)
   Genes: YALI0E05753g
   Note: Reaction included due to orthology and bidirectional BLAST with S. cerevisiae gene, added by getModelFromHomology

20. farnesyltranstransferase (y000373), EC 2.5.1.-, 2.5.1.1, 2.5.1.10, 2.5.1.29
   farnesyl diphosphate + isopentenyl diphosphate -> geranylgeranyl diphosphate + diphosphate  (cytoplasm)
   Genes: YALI0D17050g
   Evidence: PMID 7665600
   Note: Reaction included due to orthology and bidirectional BLAST with S. cerevisiae gene, added by getModelFromHomology

21. squalene synthase (y001012), EC 2.5.1.21
   2 farnesyl diphosphate + H+ + NADPH -> 2 diphosphate + NADP(+) + squalene  (cytoplasm)
   Genes: YALI0A10076g
   Note: Reaction included due to orthology and bidirectional BLAST with S. cerevisiae gene, added by getModelFromHomology

22. aldehyde dehydrogenase (indole-3-acetaldehyde, NADP) (y000177), EC 1.2.1.4
   H2O + indol-3-ylacetaldehyde + NADP(+) -> 2 H+ + indole-3-acetate + NADPH  (cytoplasm)
   Genes: YALI0C03025g or YALI0D07942g or YALI0E00264g or YALI0F04444g
   Note: Reaction included due to orthology with S. cerevisiae gene, added by getModelFromHomology

23. C-3 sterol dehydrogenase (y000234), EC 1.1.1.170
   NADP(+) + zymosterol intermediate 1c -> CO2 + H+ + NADPH + zymosterol intermediate 2  (cytoplasm)
   Genes: YALI0C22165g
   Evidence: PMID 22194828
   Note: Reaction included due to orthology and bidirectional BLAST with S. cerevisiae gene, added by getModelFromHomology

24. C-3 sterol keto reductase (zymosterol) (y000237), EC 1.1.1.270
   H+ + NADPH + zymosterol intermediate 2 -> NADP(+) + zymosterol  (cytoplasm)
   Genes: YALI0B17644g
   Note: Reaction included due to orthology and bidirectional BLAST with S. cerevisiae gene, added by getModelFromHomology

25. glucose 6-phosphate dehydrogenase (y000466), EC 1.1.1.49
   D-glucose 6-phosphate + NADP(+) -> 6-O-phosphono-D-glucono-1,5-lactone + H+ + NADPH  (cytoplasm)
   Genes: YALI0E22649g
   Evidence: PMID 2269430
   Note: Reaction included due to orthology and bidirectional BLAST with S. cerevisiae gene, added by getModelFromHomology

26. 6-phosphogluconolactonase (y000091), EC 3.1.1.31
   6-O-phosphono-D-glucono-1,5-lactone + H2O -> 6-phospho-D-gluconate + H+  (cytoplasm)
   Genes: YALI0C19085g or YALI0E11671g
   Evidence: PMID 14454532

27. phosphogluconate dehydrogenase (y000889), EC 1.1.1.44
   6-phospho-D-gluconate + NADP(+) -> CO2 + D-ribulose 5-phosphate + NADPH  (cytoplasm)
   Genes: YALI0B15598g
   Evidence: PMID 24626
   Note: Reaction included due to orthology and bidirectional BLAST with S. cerevisiae gene, added by getModelFromHomology

28. ribose-5-phosphate isomerase (y000982), EC 5.3.1.6
   D-ribulose 5-phosphate <-> ribose-5-phosphate  (cytoplasm)
   Genes: YALI0B06941g
   Evidence: PMID 9763699
   Note: Reaction included due to bidirectional BLAST with S. cerevisiae gene, added by getModelFromHomology

29. phosphopentomutase (y000907), EC 5.4.2.2, 5.4.2.7
   alpha-D-ribose 1-phosphate <-> ribose-5-phosphate  (cytoplasm)
   Genes: YALI0E02090g or YALI0E02244g
   Note: Reaction included due to orthology and bidirectional BLAST with S. cerevisiae gene, added by getModelFromHomology

30. phosphoribosylpyrophosphate synthetase (y000916), EC 2.7.6.1
   ATP + ribose-5-phosphate -> AMP + H+ + PRPP  (cytoplasm)
   Genes: (YALI0E32351g and YALI0B00836g) or (YALI0F25047g and YALI0B13552g)
   Evidence: PMID 10212224
   Note: Reaction included due to orthology and bidirectional BLAST with S. cerevisiae gene, added by getModelFromHomology, manual curated grRules

31. anthranilate phosphoribosyltransferase (y000202), EC 2.4.2.18
   anthranilate + PRPP -> diphosphate + N-(5-phospho-beta-D-ribosyl)anthranilate  (cytoplasm)
   Genes: YALI0D27170g
   Note: Reaction included due to orthology and bidirectional BLAST with S. cerevisiae gene, added by getModelFromHomology

32. phosphoribosylanthranilate isomerase (y000913), EC 5.3.1.24
   N-(5-phospho-beta-D-ribosyl)anthranilate -> 1-(2-carboxyphenylamino)-1-deoxy-D-ribulose 5-phosphate  (cytoplasm)
   Genes: YALI0B07667g
   Evidence: PMID 348687
   Note: Reaction included due to bidirectional BLAST with S. cerevisiae gene, added by getModelFromHomology

33. indole-3-glycerol-phosphate synthase (y000566), EC 4.1.1.48, 4.1.3.27
   1-(2-carboxyphenylamino)-1-deoxy-D-ribulose 5-phosphate + H+ -> 1-C-(indol-3-yl)glycerol 3-phosphate + CO2 + H2O  (cytoplasm)
   Genes: YALI0D11110g
   Evidence: PMID 6323449
   Note: Reaction included due to orthology and bidirectional BLAST with S. cerevisiae gene, added by getModelFromHomology

34. tryptophan synthase (indoleglycerol phosphate) (y001055), EC 4.2.1.20
   1-C-(indol-3-yl)glycerol 3-phosphate + L-serine -> glyceraldehyde 3-phosphate + H2O + L-tryptophan  (cytoplasm)
   Genes: YALI0F24893g
   Evidence: PMID 6342605
   Note: Reaction included due to orthology and bidirectional BLAST with S. cerevisiae gene, added by getModelFromHomology

35. fructose-bisphosphate aldolase (y000450), EC 4.1.2.13
   D-fructose 1,6-bisphosphate <-> dihydroxyacetone phosphate + glyceraldehyde 3-phosphate  (cytoplasm)
   Genes: YALI0E26004g
   Evidence: PMID 8435847
   Note: Reaction included due to orthology and bidirectional BLAST with S. cerevisiae gene, added by getModelFromHomology

36. D-fructose 1-phosphate D-glyceraldehyde-3-phosphate-lyase (y000322), EC 4.1.2.13
   D-fructose 1-phosphate <-> D-glyceraldehyde + dihydroxyacetone phosphate  (cytoplasm)
   Genes: YALI0E26004g
   Note: Reaction included due to orthology and bidirectional BLAST with S. cerevisiae gene, added by getModelFromHomology

37. sedoheptulose 1,7-bisphosphate D-glyceraldehyde-3-phosphate-lyase (y000990), EC 4.1.2.13
   sedoheptulose 1,7-bisphosphate <-> D-erythrose 4-phosphate + dihydroxyacetone phosphate  (cytoplasm)
   Genes: YALI0E26004g
   Note: Reaction included due to orthology and bidirectional BLAST with S. cerevisiae gene, added by getModelFromHomology

38. 3-deoxy-D-arabino-heptulosonate 7-phosphate synthetase (y000042), EC 2.5.1.54
   D-erythrose 4-phosphate + H2O + phosphoenolpyruvate -> 7-phospho-2-dehydro-3-deoxy-D-arabino-heptonic acid + phosphate  (cytoplasm)
   Genes: YALI0B20020g or YALI0C06952g
   Evidence: PMID 2880280
   Note: Reaction included due to orthology and bidirectional BLAST with S. cerevisiae gene, added by getModelFromHomology

39. 3-dehydroquinate synthase (y000040), EC 1.1.1.25, 2.5.1.19, 2.7.1.71, 4.2.1.10, 4.2.3.4
   7-phospho-2-dehydro-3-deoxy-D-arabino-heptonic acid -> 3-dehydroquinate + phosphate  (cytoplasm)
   Genes: YALI0F12639g
   Evidence: PMID 6355828
   Note: Reaction included due to orthology and bidirectional BLAST with S. cerevisiae gene, added by getModelFromHomology

40. 3-dehydroquinate dehydratase (y000039), EC 1.1.1.25, 2.5.1.19, 2.7.1.71, 4.2.1.10, 4.2.3.4
   3-dehydroquinate -> 3-dehydroshikimate + H2O  (cytoplasm)
   Genes: YALI0F12639g
   Note: Reaction included due to orthology and bidirectional BLAST with S. cerevisiae gene, added by getModelFromHomology

41. shikimate dehydrogenase (y000996), EC 1.1.1.25, 2.5.1.19, 2.7.1.71, 4.2.1.10, 4.2.3.4
   3-dehydroshikimate + H+ + NADPH -> NADP(+) + shikimate  (cytoplasm)
   Genes: YALI0F12639g
   Evidence: PMID 6355828
   Note: Reaction included due to orthology and bidirectional BLAST with S. cerevisiae gene, added by getModelFromHomology

42. isocitrate dehydrogenase (NADP) (y000659), EC 1.1.1.42
   isocitrate + NADP(+) -> 2-oxoglutarate + CO2 + NADPH  (cytoplasm)
   Genes: YALI0F04095g
   Evidence: PMID 9175438
   Note: Reaction included due to orthology and bidirectional BLAST with S. cerevisiae gene, added by getModelFromHomology

43. glutamate synthase (NADH2) (y000472), EC 1.4.1.14
   2-oxoglutarate + H+ + L-glutamine + NADH -> 2 L-glutamate + NAD  (cytoplasm)
   Genes: YALI0B19998g
   Evidence: PMID 9657994
   Note: Reaction included due to orthology and bidirectional BLAST with S. cerevisiae gene, added by getModelFromHomology

44. histidinol-phosphate transaminase (y000538), EC 2.6.1.9
   3-(imidazol-4-yl)-2-oxopropyl dihydrogen phosphate + L-glutamate -> 2-oxoglutarate + L-histidinol phosphate  (cytoplasm)
   Genes: YALI0E01254g
   Note: Reaction included due to orthology and bidirectional BLAST with S. cerevisiae gene, added by getModelFromHomology

45. isoleucine transaminase (y000663), EC 2.6.1.42
   2-oxoglutarate + L-isoleucine <-> (S)-3-methyl-2-oxopentanoate + L-glutamate  (cytoplasm)
   Genes: YALI0F19910g
   Evidence: PMID 8798704
   Note: Reaction included due to orthology and bidirectional BLAST with S. cerevisiae gene, added by getModelFromHomology

46. 3-methyl-2-oxopentanoate decarboxylase (y000064), EC 4.1.1.-, 4.1.1.1, 4.1.1.43, 4.1.1.74
   (S)-3-methyl-2-oxopentanoate + H+ -> 2-methylbutanal + CO2  (cytoplasm)
   Genes: YALI0D06930g or YALI0D10131g
   Evidence: PMID 12902239

47. aldehyde dehydrogenase (2-methylbutanol, NAD) (y000166), EC 1.1.1.-, 1.1.1.1, 1.1.1.284
   2-methylbutanal + H+ + NADH -> 2-methylbutanol + NAD  (cytoplasm)
   Genes: YALI0A15147g or YALI0A16379g or YALI0D25630g or YALI0E07766g or YALI0E17787g or YALI0F09603g
   Evidence: PMID 12702265
   Note: Reaction included due to orthology with S. cerevisiae gene, added by getModelFromHomology

48. aldehyde dehydrogenase (2-methylbutanol, NADP) (y000168), EC 1.1.1.-, 1.1.1.2
   2-methylbutanal + H+ + NADPH -> 2-methylbutanol + NADP(+)  (cytoplasm)
   Genes: YALI0A15906g or YALI0B07117g or YALI0B21780g or YALI0C09119g or YALI0C13508g or YALI0D04092g or YALI0E18348g or YALI0F06974g or YALI0F18590g
   Evidence: PMID 12210903, 12423374
   Note: Reaction included due to bidirectional BLAST with S. cerevisiae gene, added by getModelFromHomology

49. prephenate dehydrogenase (NADP) (y000939), EC 1.3.1.13
   NADP(+) + prephenate -> 3-(4-hydroxyphenyl)pyruvate + CO2 + NADPH  (cytoplasm)
   Genes: YALI0F17644g
   Evidence: PMID 2697638
   Note: Reaction included due to orthology and bidirectional BLAST with S. cerevisiae gene, added by getModelFromHomology

50. tyrosine transaminase (y001063), EC 2.6.1.39, 2.6.1.57
   3-(4-hydroxyphenyl)pyruvate + L-glutamate <-> 2-oxoglutarate + L-tyrosine  (cytoplasm)
   Genes: YALI0E20977g
   Evidence: PMID 9491082, 9491083
   Note: Reaction included due to orthology and bidirectional BLAST with S. cerevisiae gene, added by getModelFromHomology

51. L-erythro-4-hydroxyglutamate:2-oxoglutarate aminotransferase (y000681), EC 2.6.1.1
   2-oxoglutarate + erythro-4-hydroxy-L-glutamic acid -> L-glutamate + 4-hydroxy-2-oxoglutarate  (cytoplasm)
   Genes: YALI0B02178g or YALI0F29337g
   Note: Reaction included due to bidirectional BLAST with S. cerevisiae gene, added by getModelFromHomology

52. phenylalanine transaminase (y000851), EC 2.6.1.39, 2.6.1.57
   2-oxoglutarate + L-phenylalanine <-> keto-phenylpyruvate + L-glutamate  (cytoplasm)
   Genes: YALI0E20977g
   Evidence: PMID 9491082, 9491083
   Note: Reaction included due to orthology and bidirectional BLAST with S. cerevisiae gene, added by getModelFromHomology

53. phenylalanine transaminase (y002117), EC 2.6.1.57, 2.6.1.7
   L-phenylalanine + pyruvate <-> keto-phenylpyruvate + L-alanine  (cytoplasm)
   Genes: YALI0C05258g
   Evidence: PMID 9491082, 9491083
   Note: Reaction included due to orthology with S. cerevisiae gene, added by getModelFromHomology

54. tryptophan transaminase (y002118), EC 2.6.1.57, 2.6.1.7
   keto-phenylpyruvate + L-tryptophan -> indole-3-pyruvate + L-phenylalanine  (cytoplasm)
   Genes: YALI0C05258g
   Evidence: PMID 9491082, 9491083
   Note: Reaction included due to orthology with S. cerevisiae gene, added by getModelFromHomology

55. indole-3-pyruvate decarboxylase (y000567), EC 4.1.1.-, 4.1.1.1, 4.1.1.43, 4.1.1.74
   H+ + indole-3-pyruvate -> CO2 + indol-3-ylacetaldehyde  (cytoplasm)
   Genes: YALI0D06930g or YALI0D10131g
   Evidence: PMID 12902239

56. aldehyde dehydrogenase (tryptophol, NAD) (y000186), EC 1.1.1.-, 1.1.1.1, 1.1.1.284
   H+ + indol-3-ylacetaldehyde + NADH -> NAD + tryptophol  (cytoplasm)
   Genes: YALI0A15147g or YALI0A16379g or YALI0D25630g or YALI0E07766g or YALI0E17787g or YALI0F09603g
   Evidence: PMID 12702265
   Note: Reaction included due to orthology with S. cerevisiae gene, added by getModelFromHomology

57. alanine glyoxylate aminotransferase (y000156), EC 2.6.1.44
   glyoxylate + L-alanine -> L-glycine + pyruvate  (cytoplasm)
   Genes: YALI0E16643g
   Note: Reaction included due to bidirectional BLAST with S. cerevisiae gene, added by getModelFromHomology

58. glycine hydroxymethyltransferase (y000502), EC 2.1.2.1
   L-serine + THF <-> 5,10-methylenetetrahydrofolate + H2O + L-glycine  (cytoplasm)
   Genes: YALI0D22484g or YALI0E16346g
   Evidence: PMID 8852837

59. phosphoribosylglycinamidine synthetase (y000914), EC 6.3.3.1, 6.3.4.13
   5-phosphoribosylamine + ATP + L-glycine -> 5-phospho-ribosyl-glycineamide + ADP + H+ + phosphate  (cytoplasm)
   Genes: YALI0F21010g
   Note: Reaction included due to orthology and bidirectional BLAST with S. cerevisiae gene, added by getModelFromHomology

60. glycinamide ribotide transformylase (y000499), EC 2.1.2.2
   10-formyl-THF + 5-phospho-ribosyl-glycineamide -> 5'-phosphoribosyl-N-formylglycineamide + H+ + THF  (cytoplasm)
   Genes: YALI0D03069g
   Note: Reaction included due to orthology and bidirectional BLAST with S. cerevisiae gene, added by getModelFromHomology

61. 5'-phosphoribosylformyl glycinamidine synthetase (y000079), EC 6.3.5.3
   5'-phosphoribosyl-N-formylglycineamide + ATP + H2O + L-glutamine -> 5'-phosphoribosyl-N-formylglycineamidine + ADP + H+ + L-glutamate + phosphate  (cytoplasm)
   Genes: YALI0F30019g
   Note: Reaction included due to orthology and bidirectional BLAST with S. cerevisiae gene, added by getModelFromHomology

62. phopshoribosylaminoimidazole synthetase (y000855), EC 6.3.3.1, 6.3.4.13
   5'-phosphoribosyl-N-formylglycineamidine + ATP -> 5'-phosphoribosyl-5-aminoimidazole + ADP + 2 H+ + phosphate  (cytoplasm)
   Genes: YALI0F21010g
   Note: Reaction included due to orthology and bidirectional BLAST with S. cerevisiae gene, added by getModelFromHomology

63. phosphoserine transaminase (y000918), EC 2.6.1.52
   3-phospho-hydroxypyruvate + L-glutamate -> 2-oxoglutarate + 3-phospho-serine  (cytoplasm)
   Genes: YALI0F06468g
   Evidence: PMID 8017107
   Note: Reaction included due to orthology and bidirectional BLAST with S. cerevisiae gene, added by getModelFromHomology

64. ornithine transaminase (y000819), EC 2.6.1.13
   2-oxoglutarate + ornithine -> L-glutamate + L-glutamic 5-semialdehyde  (cytoplasm)
   Genes: YALI0C04433g
   Note: Reaction included due to orthology and bidirectional BLAST with S. cerevisiae gene, added by getModelFromHomology

65. saccharopine dehydrogenase (NADP, L-glutamate forming) (y000989), EC 1.5.1.10
   H+ + L-allysine + L-glutamate + NADPH -> H2O + L-saccharopine + NADP(+)  (cytoplasm)
   Genes: YALI0D22891g
   Evidence: PMID 3123231
   Note: Reaction included due to orthology and bidirectional BLAST with S. cerevisiae gene, added by getModelFromHomology

66. saccharopine dehydrogenase (NAD, L-lysine forming) (y000988), EC 1.5.1.7
   H2O + L-saccharopine + NAD -> 2-oxoglutarate + H+ + L-lysine + NADH  (cytoplasm)
   Genes: YALI0B15444g
   Evidence: PMID 3928261
   Note: Reaction included due to orthology and bidirectional BLAST with S. cerevisiae gene, added by getModelFromHomology

67. tryptophan transaminase (y001056), EC 2.6.1.39, 2.6.1.57
   2-oxoglutarate + L-tryptophan -> indole-3-pyruvate + L-glutamate  (cytoplasm)
   Genes: YALI0E20977g
   Evidence: PMID 9491082, 9491083
   Note: Reaction included due to orthology and bidirectional BLAST with S. cerevisiae gene, added by getModelFromHomology

68. valine transaminase (y001087), EC 2.6.1.42
   2-oxoglutarate + L-valine <-> 3-methyl-2-oxobutanoate + L-glutamate  (cytoplasm)
   Genes: YALI0F19910g
   Evidence: PMID 9748245
   Note: Reaction included due to orthology and bidirectional BLAST with S. cerevisiae gene, added by getModelFromHomology

69. 3-methyl-2-oxobutanoate decarboxylase (y000062), EC 4.1.1.-, 4.1.1.1, 4.1.1.43, 4.1.1.74
   3-methyl-2-oxobutanoate + H+ -> CO2 + isobutyraldehyde  (cytoplasm)
   Genes: YALI0D06930g or YALI0D10131g
   Evidence: PMID 12902239

70. aldehyde dehydrogenase (isobutyl alcohol, NAD) (y000182), EC 1.1.1.-, 1.1.1.1, 1.1.1.284
   H+ + isobutyraldehyde + NADH -> isobutanol + NAD  (cytoplasm)
   Genes: YALI0A15147g or YALI0A16379g or YALI0D25630g or YALI0E07766g or YALI0E17787g or YALI0F09603g
   Evidence: PMID 12702265
   Note: Reaction included due to orthology with S. cerevisiae gene, added by getModelFromHomology

71. phosphoserine phosphatase (L-serine) (y000917), EC 3.1.3.3
   3-phospho-serine + H2O -> L-serine + phosphate  (cytoplasm)
   Genes: YALI0B20438g
   Evidence: PMID 1326413
   Note: Reaction included due to orthology and bidirectional BLAST with S. cerevisiae gene, added by getModelFromHomology

72. cystathionine beta-synthase (y000309), EC 4.2.1.22
   L-homocysteine + L-serine -> H2O + L-cystathionine  (cytoplasm)
   Genes: YALI0E09108g
   Evidence: PMID 10766767
   Note: Reaction included due to orthology and bidirectional BLAST with S. cerevisiae gene, added by getModelFromHomology

73. cystathionine g-lyase (y000310), EC 4.4.1.1
   H2O + L-cystathionine -> 2-oxobutanoate + ammonium + L-cysteine  (cytoplasm)
   Genes: YALI0D00605g or YALI0F05874g
   Evidence: PMID 1577698

74. cystathionine gamma-synthase (y000311), EC 2.5.1.48
   L-cysteine + O-acetyl-L-homoserine -> acetate + H+ + L-cystathionine  (cytoplasm)
   Genes: YALI0D17402g
   Evidence: PMID 10821189
   Note: Reaction included due to orthology and bidirectional BLAST with S. cerevisiae gene, added by getModelFromHomology

75. O-succinylhomoserine lyase (L-cysteine) (y000815), EC 4.4.1.1
   L-cysteine + O-succinyl-L-homoserine <-> H+ + L-cystathionine + succinate  (cytoplasm)
   Genes: YALI0D00605g or YALI0F05874g
   Evidence: PMID 8511969

76. L-serine deaminase (y000689), EC 4.3.1.17, 4.3.1.19
   L-serine -> ammonium + pyruvate  (cytoplasm)
   Genes: YALI0E10307g
   Evidence: PMID 2194168
   Note: Reaction included due to bidirectional BLAST with S. cerevisiae gene, added by getModelFromHomology

77. pyruvate decarboxylase (y000959), EC 4.1.1.-, 4.1.1.1, 4.1.1.43, 4.1.1.74
   H+ + pyruvate -> acetaldehyde + CO2  (cytoplasm)
   Genes: YALI0D06930g or YALI0D10131g

78. acetaldehyde condensation (y000095), EC 4.1.1.-, 4.1.1.1, 4.1.1.43, 4.1.1.74
   2 acetaldehyde -> (R)-acetoin  (cytoplasm)
   Genes: YALI0D06930g or YALI0D10131g
   Evidence: PMID 12902239

79. pyruvate decarboxylase (acetoin-forming) (y000960), EC 4.1.1.-, 4.1.1.1, 4.1.1.43, 4.1.1.74
   acetaldehyde + H+ + pyruvate -> (R)-acetoin + CO2  (cytoplasm)
   Genes: YALI0D06930g or YALI0D10131g
   Evidence: PMID 12902239

80. alcohol dehydrogenase, (acetaldehyde to ethanol) (y002115), EC 1.1.1.1
   acetaldehyde + H+ + NADH -> ethanol + NAD  (cytoplasm)
   Genes: YALI0A15147g or YALI0A16379g or YALI0D25630g or YALI0E07766g or YALI0E17787g
   Evidence: PMID 12499363

81. alcohol dehydrogenase (ethanol to acetaldehyde) (y000163), EC 1.1.1.1
   ethanol + NAD -> acetaldehyde + H+ + NADH  (cytoplasm)
   Genes: YALI0A15147g or YALI0A16379g or YALI0D25630g or YALI0E07766g or YALI0E17787g
   Evidence: PMID 12702265
   Note: Reaction included due to orthology with S. cerevisiae gene, added by getModelFromHomology

82. tyrosine transaminase (y002119), EC 2.6.1.57, 2.6.1.7
   3-(4-hydroxyphenyl)pyruvate + L-alanine <-> L-tyrosine + pyruvate  (cytoplasm)
   Genes: YALI0C05258g
   Evidence: PMID 9491082, 9491083
   Note: Reaction included due to orthology with S. cerevisiae gene, added by getModelFromHomology

83. phosphoribosylaminoimidazolecarboxamide formyltransferase (y000912), EC 2.1.2.3, 3.5.4.10
   10-formyl-THF + AICAR <-> phosphoribosyl-formamido-carboxamide + THF  (cytoplasm)
   Genes: YALI0D24409g
   Note: Reaction included due to orthology and bidirectional BLAST with S. cerevisiae gene, added by getModelFromHomology

84. inosine monophosphate cyclohydrolase (y000570), EC 2.1.2.3, 3.5.4.10
   phosphoribosyl-formamido-carboxamide <-> H2O + IMP  (cytoplasm)
   Genes: YALI0D24409g
   Note: Reaction included due to orthology and bidirectional BLAST with S. cerevisiae gene, added by getModelFromHomology

85. shikimate kinase (y000997), EC 1.1.1.25, 2.5.1.19, 2.7.1.71, 4.2.1.10, 4.2.3.4
   ATP + shikimate -> 3-phosphoshikimic acid + ADP + H+  (cytoplasm)
   Genes: YALI0F12639g
   Evidence: PMID 6355828
   Note: Reaction included due to orthology and bidirectional BLAST with S. cerevisiae gene, added by getModelFromHomology

86. 3-phosphoshikimate 1-carboxyvinyltransferase (y000065), EC 1.1.1.25, 2.5.1.19, 2.7.1.71, 4.2.1.10, 4.2.3.4
   3-phosphoshikimic acid + phosphoenolpyruvate -> 5-O-(1-carboxyvinyl)-3-phosphoshikimic acid + phosphate  (cytoplasm)
   Genes: YALI0F12639g
   Evidence: PMID 6355828
   Note: Reaction included due to orthology and bidirectional BLAST with S. cerevisiae gene, added by getModelFromHomology

87. chorismate synthase (y000279), EC 4.2.3.5
   5-O-(1-carboxyvinyl)-3-phosphoshikimic acid -> chorismate + phosphate  (cytoplasm)
   Genes: YALI0D17930g
   Evidence: PMID 8971708
   Note: Reaction included due to orthology and bidirectional BLAST with S. cerevisiae gene, added by getModelFromHomology

88. anthranilate synthase (y000203), EC 4.1.3.27
   chorismate + L-glutamine -> anthranilate + H+ + L-glutamate + pyruvate  (cytoplasm)
   Genes: YALI0E14751g and YALI0D11110g
   Evidence: PMID 8001582
   Note: Reaction included due to orthology and bidirectional BLAST with S. cerevisiae gene, added by getModelFromHomology

89. chorismate mutase (y000278), EC 5.4.99.5
   chorismate -> prephenate  (cytoplasm)
   Genes: YALI0E17479g
   Evidence: PMID 3027508
   Note: Reaction included due to orthology and bidirectional BLAST with S. cerevisiae gene, added by getModelFromHomology

90. prephenate dehydratase (y000938), EC 4.2.1.51
   H+ + prephenate -> CO2 + H2O + keto-phenylpyruvate  (cytoplasm)
   Genes: YALI0B17336g
   Evidence: PMID 7502583
   Note: Reaction included due to orthology with S. cerevisiae gene, added by getModelFromHomology

91. transaldolase (y001048), EC 2.2.1.2
   glyceraldehyde 3-phosphate + sedoheptulose 7-phosphate <-> D-erythrose 4-phosphate + D-fructose 6-phosphate  (cytoplasm)
   Genes: YALI0F15587g
   Evidence: PMID 8300619
   Note: Reaction included due to orthology and bidirectional BLAST with S. cerevisiae gene, added by getModelFromHomology

92. transketolase 2 (y001050), EC 2.2.1.1
   D-erythrose 4-phosphate + D-xylulose 5-phosphate <-> D-fructose 6-phosphate + glyceraldehyde 3-phosphate  (cytoplasm)
   Genes: YALI0E06479g
   Note: Reaction included due to orthology and bidirectional BLAST with S. cerevisiae gene, added by getModelFromHomology